Xylene degradation in Streptococcus mutans
Subsystem of 1309.331 (emmamglass/PATHGENN), a genome-scale metabolic model of Streptococcus mutans. It holds 3 reactions and 2 genes.
The model file names no subsystems; reactions are grouped by the subsystem or pathway that their identifiers have in BiGG, VMH, KEGG or MetaCyc, so a group may be only a fragment of its pathway.
The model names genes by KEGG entries, such as smu:SMU_1087. These are probably homologs, not this organism's own genes.

reaction | equation | compartment | EC | gene rule | PMID
rxn03690_c: 2-Hydroxy-5-Methyl-Cis,Cis-Muconate 2-Oxo-5-Methyl-Cis-Muconate Isomerase | 2-Hydroxy-5-methyl-cis,cis-muconate <=> 2-Oxo-5-methyl-cis-muconate | cytosol | 5.3.2.- | smu:SMU_1087 | -
rxn03607_c: 4-Methylcatechol:oxygen 2,3-oxidoreductase(decyclizing) | 4-Methylcatechol + O2 => 2-Hydroxy-5-methyl-cis,cis-muconic semialdehyde + H+ | cytosol | 1.13.11.2 | ecas:ECBG_01523 | -
rxn02861_c: 3-Methylcatechol:oxygen 2,3-oxidoreductase(decyclizing) | 3-Methylcatechol + O2 => 2-Hydroxy-6-oxo-hept-2,4-dienoate + H+ | cytosol | 1.13.11.2 | ecas:ECBG_01523 | -

Genes: smu:SMU_1087, ecas:ECBG_01523